Cardiolipin Biosynthesis CL(i-13:0/a-15:0/a-17:0/18:2(9Z,11Z)) (SMP0055640, PW056557)

Organism: Homo sapiens
Category: Disease

Summary
Cardiolipin (CL) is an important component of the inner mitochondrial membrane where it constitutes about 20% of the total lipid composition. It is essential for the optimal function of numerous enzymes that are involved in mitochondrial energy metabolism. (Wikipedia) Cardiolipin biosynthesis occurs mainly in the mitochondria, but there also exists an alternative synthesis route for CDP-diacylglycerol that takes place in the endoplasmic reticulum. This second route may supplement this pathway. All membrane-localized enzymes are coloured dark green in the image. First, dihydroxyacetone phosphate (or glycerone phosphate) from glycolysis is used by the cytosolic enzyme glycerol-3-phosphate dehydrogenase [NAD(+)] to synthesize sn-glycerol 3-phosphate. Second, the mitochondrial outer membrane enzyme glycerol-3-phosphate acyltransferase esterifies an acyl-group to the sn-1 position of sn-glycerol 3-phosphate to form 1-acyl-sn-glycerol 3-phosphate (lysophosphatidic acid or LPA). Third, the enzyme 1-acyl-sn-glycerol-3-phosphate acyltransferase converts LPA into phosphatidic acid (PA or 1,2-diacyl-sn-glycerol 3-phosphate) by esterifying an acyl-group to the sn-2 position of the glycerol backbone. PA is then transferred to the inner mitochondrial membrane to continue cardiolipin synthesis. Fourth, magnesium-dependent phosphatidate cytidylyltransferase catalyzes the conversion of PA into CDP-diacylglycerol. Fifth, CDP-diacylglycerol--glycerol-3-phosphate 3-phosphatidyltransferase synthesizes phosphatidylglycerophosphate (PGP). Sixth, phosphatidylglycerophosphatase and protein-tyrosine phosphatase dephosphorylates PGP to form phosphatidylglycerol (PG). Last, cardiolipin synthase catalyzes the synthesis of cardiolipin by transferring a phosphatidyl group from a second CDP-diacylglycerol to PG. It requires a divalent metal cation cofactor. Newly synthesized cardiolipins undergo remodeling, a process carried out by the enzyme tafazzin. A mutated tafazzin gene disrupts this post-synthetic remodeling and causes Barth syndrome (BTHS), an X-linked human disease (PMID: 16973164). BTHS patients seem to lack acyl specificity and consequently, many potential cardiolipin species can exist (PMID: 16226238).

Proteins
Phosphatidate cytidylyltransferase 2 (CDS2, O95674); Cardiolipin synthase (CRLS1, Q9UJA2); CDP-diacylglycerol--glycerol-3-phosphate 3-phosphatidyltransferase, mitochondrial (PGS1, Q32NB8); Glycerol-3-phosphate acyltransferase 1, mitochondrial (GPAM, Q9HCL2); Glycerol-3-phosphate dehydrogenase [NAD(+)], cytoplasmic (GPD1, P21695); Phosphatidylglycerophosphatase and protein-tyrosine phosphatase 1 (PTPMT1, Q8WUK0); 1-acyl-sn-glycerol-3-phosphate acyltransferase epsilon (AGPAT5, Q9NUQ2)

Metabolites
Anteisopentadecanoyl-CoA; CDP-DG(a-17:0/18:2(9Z,11Z)); CDP-DG(i-13:0/a-15:0); CL(i-13:0/a-15:0/a-17:0/18:2(9Z,11Z)); Coenzyme A; Cytidine monophosphate; Cytidine triphosphate; Dihydroxyacetone phosphate; Glycerol 3-phosphate; Hydrogen Ion; Isotridecanoyl-CoA; LPA(i-13:0/0:0); NAD; NADH; PA(i-13:0/a-15:0); PG(i-13:0/a-15:0); PGP(i-13:0/a-15:0); Phosphate; Pyrophosphate; Water

Reactions
1. NADH + Dihydroxyacetone phosphate + Hydrogen Ion => NAD + Glycerol 3-phosphate; enzyme: Glycerol-3-phosphate dehydrogenase [NAD(+)], cytoplasmic (GPD1)
2. Isotridecanoyl-CoA + Glycerol 3-phosphate => Coenzyme A + LPA(i-13:0/0:0); enzyme: Glycerol-3-phosphate acyltransferase 1, mitochondrial (GPAM)
3. LPA(i-13:0/0:0) + Anteisopentadecanoyl-CoA => Coenzyme A + PA(i-13:0/a-15:0); enzyme: 1-acyl-sn-glycerol-3-phosphate acyltransferase epsilon (AGPAT5)
4. Cytidine triphosphate + PA(i-13:0/a-15:0) => CDP-DG(i-13:0/a-15:0) + Pyrophosphate; enzyme: Phosphatidate cytidylyltransferase 2 (CDS2); EC 2.7.7.41
5. CDP-DG(i-13:0/a-15:0) + Glycerol 3-phosphate => PGP(i-13:0/a-15:0) + Cytidine monophosphate; enzyme: CDP-diacylglycerol--glycerol-3-phosphate 3-phosphatidyltransferase, mitochondrial (PGS1); EC 2.7.8.5
6. PGP(i-13:0/a-15:0) + Water => PG(i-13:0/a-15:0) + Phosphate; enzyme: Phosphatidylglycerophosphatase and protein-tyrosine phosphatase 1 (PTPMT1)
7. CDP-DG(a-17:0/18:2(9Z,11Z)) + PG(i-13:0/a-15:0) => Cytidine monophosphate + CL(i-13:0/a-15:0/a-17:0/18:2(9Z,11Z)); enzyme: Cardiolipin synthase (CRLS1)

Linked pathways
Glycolysis via Dihydroxyacetone phosphate

References
PMID 16678169, PMID 21173190, PMID 22409430, PMID 18238778, PMID 16460752, PMID 24549054, PMID 7772607, PMID 14702039, PMID 17974005